Glyoxylate and dicarboxylate metabolism in Bifidobacterium longum
Subsystem of Bifidobacterium_longum_MODEL (pavan-kumar-s/community_modelling), a genome-scale metabolic model of Bifidobacterium longum. It holds 3 reactions and 3 genes.
The model file names no subsystems; reactions are grouped by the subsystem or pathway that their identifiers have in BiGG, VMH, KEGG or MetaCyc, so a group may be only a fragment of its pathway.

1. Formate:NAD+ oxidoreductase, EC 1.2.1.2, 1.17.1.9
   NAD + Formate → NADH + CO2  (cytosol)
   Genes: Bifidobacterium_longum.CDS.936

2. aldehyde dehydrogenase (glyoxylate, NAD)
   H2O + NAD + Glyoxalate ⇌ NADH + 2 H+ + Oxalate  (cytosol)
   Genes: Bifidobacterium_longum.CDS.144

3. 2-Phosphoglycolate phosphohydrolase, EC 3.1.3.18
   H2O + 2-Phosphoglycolate → Phosphate + Glycolate  (cytosol)
   Genes: Bifidobacterium_longum.CDS.776

Genes: Bifidobacterium_longum.CDS.936, Bifidobacterium_longum.CDS.144, Bifidobacterium_longum.CDS.776